Salmonella_4 (cgj-tang/MAMBO_MCMC_run): genome-scale metabolic model of an organism or community that the file does not name
File Salmonella_4.xml in the GitHub repository cgj-tang/MAMBO_MCMC_run.

The model has 1558 reactions, 1281 metabolites and 1113 genes. Metabolites by compartment: cytosol_0 1119, extracellular_0 162.
The model file names no subsystems; reactions are grouped by the subsystem or pathway that their identifiers have in BiGG, VMH, KEGG or MetaCyc, so a group may be only a fragment of its pathway.

Subsystems (reactions, genes):
- Reactions with no subsystem: 409, 258
- Transport: 196, 252
- Exchange and demand reactions: 166, 0
- Purine metabolism: 72, 50
- Pyrimidine metabolism: 62, 44
- Porphyrin and chlorophyll metabolism: 42, 29
- Fatty acid biosynthesis: 32, 9
- Arginine and proline metabolism: 27, 31
- Glycolysis / Gluconeogenesis: 22, 32
- Glycine, serine and threonine metabolism: 20, 30
- Lipopolysaccharide biosynthesis: 18, 19
- Phenylalanine, tyrosine and tryptophan biosynthesis: 18, 21
- Pentose phosphate pathway: 18, 25
- Fatty acid elongation: 18, 5
- Pentose and glucuronate interconversions: 17, 18
- Alanine, aspartate and glutamate metabolism: 17, 26
- Folate biosynthesis: 15, 11
- Histidine metabolism: 15, 14
- Cysteine and methionine metabolism: 15, 17
- Nicotinate and nicotinamide metabolism: 15, 19
- Propanoate metabolism: 14, 20
- Ubiquinone and other terpenoid-quinone biosynthesis: 14, 16
- Pyruvate metabolism: 14, 28
- Amino sugar and nucleotide sugar metabolism: 13, 12
- Terpenoid backbone biosynthesis: 13, 9
- Fructose and mannose metabolism: 13, 15
- Vitamin B6 metabolism: 12, 10
- Galactose metabolism: 12, 10
- Pantothenate and CoA biosynthesis: 12, 12
- Citrate cycle (TCA cycle): 11, 14
- Starch and sucrose metabolism: 11, 10
- Glyoxylate and dicarboxylate metabolism: 11, 22
- Valine, leucine and isoleucine biosynthesis: 10, 10
- Riboflavin metabolism: 8, 6
- Lysine biosynthesis: 8, 8
- Tyrosine metabolism: 8, 9
- Glutathione metabolism: 8, 14
- Streptomycin biosynthesis: 7, 9
- Thiamine metabolism: 7, 6
- Valine, leucine and isoleucine degradation: 7, 5
- One carbon pool by folate: 7, 4
- Nitrogen metabolism: 7, 4
- Glycerophospholipid metabolism: 6, 8
- Peptidoglycan biosynthesis: 6, 4
- Ascorbate and aldarate metabolism: 6, 4
- Inositol phosphate metabolism: 5, 4
- Fatty Acid Degradation: 4, 5
- Glycerolipid metabolism: 4, 9
- Lysine degradation: 3, 3
- L-idonate degradation: 3, 2
- Sulfur metabolism: 3, 4
- D-Glutamine and D-glutamate metabolism: 3, 3
- Methane metabolism: 3, 6
- Phenylalanine metabolism: 3, 6
- superpathway of chorismate metabolism: 3, 2
- beta-Alanine metabolism: 3, 3
- Butanoate metabolism: 3, 4
- Biotin metabolism: 3, 4
- Taurine and hypotaurine metabolism: 2, 3
- L-carnitine degradation I: 2, 2
- Biosynthesis of siderophore group nonribosomal peptides: 2, 2
- D-Alanine metabolism: 2, 4
- Synthesis and degradation of ketone bodies: 2, 2
- Phosphonate and phosphinate metabolism: 2, 2
- Carbon fixation in photosynthetic organisms: 2, 6
- long-chain fatty acid activation: 2, 2
- aerobic respiration I (cytochrome c): 2, 9
- glycerol-3-phosphate to cytochrome bo oxidase electron transfer: 2, 3
- Lipid A-core biosynthesis (E. coli K-12): 2, 2
- Naphthalene degradation: 1, 1
- Lipoic acid metabolism: 1, 2
- spermine and spermidine degradation I: 1, 1
- pentose phosphate pathway (oxidative branch) I: 1, 1
- S-adenosyl-L-methionine cycle I: 1, 1
- superoxide radicals degradation: 1, 3
- trehalose biosynthesis I: 1, 1
- Xylene degradation: 1, 1
- Selenocompound metabolism: 1, 1
- glycerol degradation I: 1, 1
- ophiobolin F biosynthesis: 1, 1
- L-valine degradation I: 1, 1
- superpathway of (Kdo)2-lipid A biosynthesis: 1, 1
- pyruvate fermentation to hexanol (engineered): 1, 1
- superpathway of phospholipid biosynthesis I (bacteria): 1, 3
- ATP biosynthesis: 1, 6
- sedoheptulose bisphosphate bypass: 1, 1
- superpathway of methylglyoxal degradation: 1, 2
- Butirosin and neomycin biosynthesis: 1, 1
- Cyanoamino acid metabolism: 1, 1
- pyruvate to cytochrome bo oxidase electron transfer: 1, 1
- superpathway of purine nucleotides de novo biosynthesis II: 1, 1
- superpathway of histidine, purine, and pyrimidine biosynthesis: 1, 2
- glucose and glucose-1-phosphate degradation: 1, 1
- Polyketide sugar unit biosynthesis: 1, 1
- 1,3-propanediol biosynthesis (engineered): 1, 1
- enterobacterial common antigen biosynthesis: 1, 1
- choline-O-sulfate degradation: 1, 2
- rubber biosynthesis: 1, 1
- Carbon fixation pathways in prokaryotes: 1, 8
- (aminomethyl)phosphonate degradation: 1, 1
- aminopropanol phosphate biosynthesis II: 1, 0
- Tropane, piperidine and pyridine alkaloid biosynthesis: 1, 0
- L-leucine degradation I: 1, 0

Biomass reaction GramNegativeBiomass auto biomass: 35.5403 H2O + 40.1102 ATP + 0.00309647 NAD + 0.00309647 NADP + 0.00309647 CoA + 0.00309647 FAD + 0.00309647 Pyridoxal phosphate + 0.00309647 S-Adenosyl-L-methionine + 0.219088 L-Glutamate + 0.00309647 Heme + 0.00309647 Mn2+ + 0.50987 Glycine + 0.00309647 Zn2+ + 0.427934 L-Alanine + 0.135407 GTP + 0.285438 L-Lysine + 0.200831 L-Aspartate + 0.00309647 GSH + 0.00309647 Sulfate + 0.246697 L-Arginine + 0.0841036 CTP + 0.219088 L-Glutamine + 0.179456 L-Serine + 0.00309647 TPP + 0.00309647 Cu2+ + 0.127801 L-Methionine + 0.0908319 UTP + 0.00309647 Ca2+ + 0.0472019 L-Tryptophan + 0.154519 L-Phenylalanine + 0.120677 L-Tyrosine + 0.0761465 L-Cysteine + 0.00309647 Tetrahydrofolate + 0.00309647 Cl- + 0.375389 L-Leucine + 0.0152934 dATP + 0.00309647 Putrescine + 0.0792636 L-Histidine + 0.184355 L-Proline + 0.200831 L-Asparagine + 0.00309647 Co2+ + 0.352233 L-Valine + 0.211073 L-Threonine + 0.00309647 Calomide + 0.00309647 10-Formyltetrahydrofolate + 0.00309647 K+ + 0.00309647 Riboflavin + 0.0167472 dGTP + 0.00309647 Mg + 0.00309647 Spermidine + 0.241799 L-Isoleucine + 0.00309647 5-Methyltetrahydrofolate + 0.0167472 dCTP + 0.0152934 TTP + 0.00309647 Siroheme + 0.0250106 Bactoprenyl diphosphate + 0.00309647 Fe2+ + 0.00309647 fe3 + 0.00309647 ACP + 0.00309647 2-Demethylmenaquinone 8 + 0.0250106 core oligosaccharide lipid A + 0.00309647 Menaquinone 8 + 0.010648 phosphatidylethanolamine dioctadecanoyl + 0.010648 Phosphatidylglycerol dioctadecanoyl + 0.00309647 Ubiquinone-8 + 0.0250106 Peptidoglycan polymer (n subunits) + 0.010648 Diisoheptadecanoylphosphatidylethanolamine + 0.010648 Dianteisoheptadecanoylphosphatidylethanolamine + 0.010648 Diisoheptadecanoylphosphatidylglycerol + 0.010648 Dianteisoheptadecanoylphosphatidylglycerol + 0.010648 Stearoylcardiolipin (B. subtilis) + 0.010648 Isoheptadecanoylcardiolipin (B. subtilis) + 0.010648 Anteisoheptadecanoylcardiolipin (B. subtilis) + Protein biosynthesis + DNA replication + RNA transcription => 40 ADP + 39.9969 Phosphate + 0.484599 PPi + 40 H+ + 0.00309647 Dimethylbenzimidazole + 0.00309647 Cobinamide + Biomass + 0.00309647 apo-ACP + 0.0250106 Peptidoglycan polymer (n-1 subunits)